One subsystem of AGORA2 Bacillus cereus HuA4 10, a genome-scale metabolic model of Bacillus cereus HuA4 10, version 2.01: 6 reactions and 5 genes.

1. carbamate hydro-lyase, EC 4.2.1.104
   Cyanate + H2O => Carbamate  (cytosol)
   Genes: WP_001081567.1 or IGC_RS02200

2. carbamate hydro-lyase, EC 4.2.1.104
   Carbamate + 2 H+ <=> CO2 + Ammonium  (cytosol)
   Genes: IGC_RS02200 or WP_001081567.1

3. Cyanate C-N-lyase
   Cyanate + H+ + Bicarbonate <=> Carbamate + CO2  (cytosol)
   Genes: WP_001081567.1 or IGC_RS02200

4. NADH:hydroxylamine oxidoreductase
   H2O + NAD+ + Ammonium <=> 2 H+ + Hydroxylamine + NADH  (cytosol)
   Genes: IGC_RS10650 or WP_033717758.1

5. nitric oxide dioxygenase, EC 1.14.12.17
   NADH + 2 Nitric oxide + 2 O2 => H+ + NAD+ + 2 Nitrate  (cytosol)
   Genes: 1053206.3.4114_87.peg

6. nitric oxide dioxygenase, EC 1.14.12.17
   NADPH + 2 Nitric oxide + 2 O2 => H+ + NADP+ + 2 Nitrate  (cytosol)
   Genes: 1053206.3.4114_87.peg

Subsystem: Nitrogen metabolism